One carbon pool by folate in Paracoccus denitrificans
Subsystem of Paracoccus_denitrificans_strain_DSM_413_SEED_model (Riemer1818/cattlelyst_models_2021), a genome-scale metabolic model of Paracoccus denitrificans. It holds 11 reactions and 13 genes.
The model file names no subsystems; reactions are grouped by the subsystem or pathway that their identifiers have in BiGG, VMH, KEGG or MetaCyc, so a group may be only a fragment of its pathway.

1. 5-methyltetrahydrofolate:NADP+ oxidoreductase, EC 1.5.1.20
   NADP + 5-Methyltetrahydrofolate <-> NADPH + H+ + 5-10-Methylenetetrahydrofolate  (cytosol_0)
   Genes: fig|266.10.peg.5099

2. 5,10-methylenetetrahydrofolate:NADP+ oxidoreductase, EC 1.5.1.5
   NADP + 5-10-Methylenetetrahydrofolate <-> NADPH + 5-10-Methenyltetrahydrofolate  (cytosol_0)
   Genes: (fig|266.10.peg.3275 or fig|266.10.peg.102 or fig|266.10.peg.4615 or fig|266.10.peg.2264) and (fig|266.10.peg.102 or fig|266.10.peg.3275 or fig|266.10.peg.2264 or fig|266.10.peg.4615)

3. 5,10-Methenyltetrahydrofolate 5-hydrolase(decyclizing), EC 3.5.4.9
   H2O + 5-10-Methenyltetrahydrofolate <-> H+ + 10-Formyltetrahydrofolate  (cytosol_0)
   Genes: (fig|266.10.peg.3893 or fig|266.10.peg.3169) or ((fig|266.10.peg.102 or fig|266.10.peg.3275 or fig|266.10.peg.2264 or fig|266.10.peg.4615) and (fig|266.10.peg.2264 or fig|266.10.peg.4615 or fig|266.10.peg.102 or fig|266.10.peg.3275))

4. Formate:tetrahydrofolate ligase (ADP-forming), EC 6.3.4.3
   ATP + Formate + Tetrahydrofolate <-> ADP + Phosphate + 10-Formyltetrahydrofolate  (cytosol_0)
   Genes: fig|266.10.peg.3893 or fig|266.10.peg.3169

5. rxn03005, EC 2.1.2.2
   2 H+ + Tetrahydrofolate + N-Formyl-GAR <-> H2O + 5-10-Methenyltetrahydrofolate + GAR  (cytosol_0)
   Genes: fig|266.10.peg.1998

6. S Aminomethyldihydrolipoylprotein 6S tetrahydrofolate aminomethyltransferase ammonia forming, EC 2.1.2.10
   H2O + 5-10-Methenyltetrahydrofolate <-> H+ + 5-Formyltetrahydrofolate  (cytosol_0)
   Genes: fig|266.10.peg.1998

7. 5-Formyltetrahydrofolate:L-glutamate N-formiminotransferase, EC 2.1.2.5
   L-Glutamate + 5-Formyltetrahydrofolate <-> H+ + Tetrahydrofolate + N-Formyl-L-glutamate  (cytosol_0)
   Genes: fig|266.10.peg.4188

8. 5,6,7,8-Tetrahydrofolate:NADP+ oxidoreductase, EC 1.5.1.3
   NADP + Tetrahydrofolate <-> NADPH + H+ + Dihydrofolate  (cytosol_0)
   Genes: fig|266.10.peg.5090 or fig|266.10.peg.2171

9. Dihydrofolate:NADP+ oxidoreductase, EC 1.5.1.3
   NADP + Dihydrofolate <-> NADPH + H+ + Folate  (cytosol_0)
   Genes: fig|266.10.peg.5090 or fig|266.10.peg.2171

10. 5-Formyltetrahydrofolate cyclo-ligase (ADP-forming), EC 6.3.3.2
   ATP + 5-Formyltetrahydrofolate -> ADP + Phosphate + 5-10-Methenyltetrahydrofolate  (cytosol_0)
   Genes: fig|266.10.peg.1855 or fig|266.10.peg.4728

11. 5-methyltetrahydrofolate:NAD+ oxidoreductase, EC 1.5.1.20
   NAD + 5-Methyltetrahydrofolate <-> NADH + H+ + 5-10-Methylenetetrahydrofolate  (cytosol_0)
   Genes: fig|266.10.peg.5099